SRR9219934.asm1 (Gibbons-Lab/2021_microbiome_course_data): Alternate Carbon Metabolism
Organism: an organism or community that the file does not name
207 reactions and 243 genes.
The model file names no subsystems; reactions are grouped by the subsystem or pathway that their identifiers have in BiGG, VMH, KEGG or MetaCyc, so a group may be only a fragment of its pathway.

- (S)-Propane-1,2-diol [extracellular space] <-> (S)-Propane-1,2-diol [cytosol]. S-Propane-1,2-diol facilitated transport, encoded by k141_2_94.
- H+ + L-Lactaldehyde + NADH <-> (S)-Propane-1,2-diol + NAD+ in the cytosol. Lacaldehyde reductase (S-propane-1,2-diol forming) (EC 1.1.1.77), encoded by k141_165_199 or k141_206_131.
- 3-Hydroxypropanal + H+ + NADPH <-> 1,3-Propanediol + NADP+ in the cytosol. 1,3-propanediol dehydrogenase, encoded by k141_136_6.
- 2-Dehydro-D-gluconate + H+ + NADH -> D-Gluconate + NAD+ in the cytosol. 2-dehydro-D-gluconate reductase (NADH), encoded by k141_185_8.
- D-Gluconate + NAD+ <-> 5-Dehydro-D-gluconate + H+ + NADH in the cytosol. 5-keto-D-gluconate 5-reductase, encoded by k141_165_158 or k141_35_8.
- 5-Dehydro-D-gluconate + H+ + NADPH -> D-Gluconate + NADP+ in the cytosol. 5-dehydro-D-gluconate reductase (EC 1.1.1.69), encoded by k141_35_8.
- ATP + D-Gluconate -> 6-Phospho-D-gluconate + ADP + H+ in the cytosol. Gluconokinase (EC 2.7.1.12), encoded by k141_165_223 or k141_35_6 or k141_39_115.
- 6-Phospho-D-gluconate + H2O -> D-Gluconate + Phosphate in the cytosol. Phosphogluconate phosphatase, encoded by k141_165_307 or k141_73_50.
- 5-Dehydro-D-gluconate + H+ + NADH <-> L-Idonate + NAD+ in the cytosol. L-idonate 5-dehydrogenase (EC 1.1.1.264, 1.1.1.366), encoded by k141_35_7.
- 5-Dehydro-D-gluconate + H+ + NADPH -> L-Idonate + NADP+ in the cytosol. L-indonate 5-dehydrogenase (NADP) (EC 1.1.1.264), encoded by k141_35_7.
- 2-Dehydro-D-gluconate + H+ + NADPH -> D-Gluconate + NADP+ in the cytosol. 2-dehydro-D-gluconate reductase (NADPH) (EC 1.1.1.215), encoded by k141_185_8.
- 2-Hydroxyhepta-2-4-dienedioate + H2O -> 2,4-Dihydroxyhept-2-enedioate in the cytosol. 2hh24dd hydratase, encoded by k141_40_254.
- 2,4-Dihydroxyhept-2-enedioate -> Pyruvate + Succinic semialdehyde in the cytosol. 2,4-dihydroxyhept-2-ene-1,7-dioic acid aldolase (EC 4.1.2.52), encoded by k141_40_255 or (k141_194_3 and k141_40_255).
- 2-dehydro-3-deoxy-D-arabinonate <-> Glycolaldehyde + Pyruvate in the cytosol. 2-dehydro-3-deoxy-D-arabinonate Aldolase, encoded by k141_53_12.
- 2-Dehydro-3-deoxy-D-galactonate 6-phosphate <-> Glyceraldehyde 3-phosphate + Pyruvate in the cytosol. 2-dehydro-3-deoxy-6-phosphogalactonate aldolase (EC 4.1.2.21, 4.1.2.55), encoded by k141_73_29.
- Glyceraldehyde 3-phosphate + H2O -> D-Glyceraldehyde + Phosphate in the cytosol. Glyceraldehyde-3-phosphate phosphatase, encoded by k141_169_116.
- D-Glyceraldehyde + H+ + NADH <-> Glycerol + NAD+ in the cytosol. Alcohol dehydrogenase (glycerol) (EC 1.1.1.21, 1.1.1.72), encoded by k141_136_229 or k141_136_6 or k141_185_44 or k141_185_45 or k141_19_20 or k141_1_97 or k141_206_131 or k141_22_16.
- Glycerol + NAD+ -> Dihydroxyacetone + H+ + NADH in the cytosol. Glycerol dehydrogenase (EC 1.1.1.6), encoded by k141_2_116 or k141_31_189.
- Dihydroxyacetone + Phosphoenolpyruvate -> Dihydroxyacetone phosphate + Pyruvate in the cytosol. Dihydroxyacetone phosphotransferase (EC 2.7.1.121), encoded by (k141_175_37 and k141_175_38) or (k141_170_83 and k141_175_37 and k141_175_38) or (k141_170_83 and k141_170_84 and k141_175_37 and k141_175_38 and k141_175_39).
- Dihydroxyacetone phosphate + H2O -> Dihydroxyacetone + Phosphate in the cytosol. Alkaline phosphatase (EC 3.1.3.1, 3.1.3.2), encoded by k141_165_307 or k141_206_111.
- L-Fuculose 1-phosphate <-> Dihydroxyacetone phosphate + L-Lactaldehyde in the cytosol. L-fuculose 1-phosphate aldolase (EC 4.1.2.17), encoded by k141_165_198 or k141_75_186.
- Glycerol 3-phosphate + NADP+ <-> Dihydroxyacetone phosphate + H+ + NADPH in the cytosol. Glycerol-3-phosphate dehydrogenase (NADP) (EC 1.1.1.94), encoded by k141_149_46.
- L-Rhamnulose 1-phosphate <-> Dihydroxyacetone phosphate + L-Lactaldehyde in the cytosol. Rhamnulose-1-phosphate aldolase (EC 4.1.2.19), encoded by k141_2_31 or k141_2_33.
- D-Tagatose 1,6-biphosphate <-> Dihydroxyacetone phosphate + Glyceraldehyde 3-phosphate in the cytosol. Tagatose-bisphosphate aldolase (EC 4.1.2.40), encoded by k141_136_124 or (k141_136_117 and k141_136_124) or (k141_194_157 and k141_194_158).
- H2O + L-Lactaldehyde + NAD+ -> 2 H+ + L-Lactate + NADH in the cytosol. Lactaldehyde dehydrogenase (EC 1.2.1.22), encoded by k141_170_54 or k141_185_44 or k141_206_177 or k141_23_106 or k141_23_49.
- H+ + L-Lactaldehyde + NADPH -> (S)-Propane-1,2-diol + NADP+ in the cytosol. Lacaldehyde reductase (S-propane-1,2-diol forming), encoded by k141_206_160.
- Methylisocitrate <-> Pyruvate + Succinate in the cytosol. Methylisocitrate lyase (EC 4.1.3.30), encoded by k141_206_155 or k141_75_4.
- 3-Methylbutanoic acid + Succinyl-CoA <-> Isovaleryl-CoA + Succinate in the cytosol. 3-oxoacid CoA-transferase (Succinyl-CoA: 3-methylbutanoate), encoded by k141_165_64.
- FAD + Isovaleryl-CoA <-> 3-Methylbut-2-enoyl-CoA + FADH2 in the cytosol. 3-Methylbutanoyl-CoA:(acceptor) 2,3-oxidoreductase (EC 1.3.8.4, 1.3.8.7, 1.3.99.10), encoded by k141_40_158.
- Propanoyl-CoA + Succinate -> Propionate (n-C3:0) + Succinyl-CoA in the cytosol. Propanoyl-CoA: succinate CoA-transferase (EC 2.8.3.1), encoded by k141_165_64.
- ATP + CoA + Propionate (n-C3:0) -> ADP + Phosphate + Propanoyl-CoA in the cytosol. Acetate-CoA ligase (ADP-forming) (EC 6.2.1.13), encoded by k141_206_152 or k141_75_64.
- H2O + Oxaloacetate + Propanoyl-CoA -> 2-Methylcitrate + CoA + H+ in the cytosol. 2-methylcitrate synthase (EC 2.3.3.5), encoded by k141_206_154.
- 2-Methylcitrate -> Cis-2-Methylaconitate + H2O in the cytosol. 2-methylcitrate dehydratase (EC 4.2.1.79), encoded by k141_206_153.
- Cis-2-Methylaconitate + H2O <-> Methylisocitrate in the cytosol. 2-methylisocitrate dehydratase (EC 4.2.1.99), encoded by k141_23_24 or k141_31_35 or k141_40_83.
- NADP+ + Propanoyl-CoA <-> H+ + NADPH + Propenoyl-CoA in the cytosol. Propanoyl-CoA:NADP+ 2-oxidoreductase (EC 1.3.1.-, 1.3.1.84), encoded by k141_136_229.
- Phosphate + Propanoyl-CoA -> CoA + Propanoyl phosphate in the cytosol. Phosphate acetyltransferase (EC 2.3.1.222, 2.3.1.8), encoded by k141_170_178 or k141_170_46.
- ADP + Propanoyl phosphate <-> ATP + Propionate (n-C3:0) in the cytosol. Propionate kinase (EC 2.7.2.15), encoded by k141_136_102 or k141_169_287 or k141_170_179.
- Succinyl-CoA -> (S)-Methylmalonyl-CoA in the cytosol. Methylmalonyl-CoA mutase, encoded by k141_165_67.
- H+ + (S)-Methylmalonyl-CoA -> CO2 + Propanoyl-CoA in the cytosol. Methylmalonyl-CoA decarboxylase (EC 4.1.1.41, 4.1.1.9), encoded by k141_165_65.
- (R)-Methylmalonyl-CoA <-> (S)-Methylmalonyl-CoA in the cytosol. Methylmalonyl-CoA epimerase (EC 5.1.99.1), no gene assigned.
- Succinyl-CoA -> (R)-Methylmalonyl-CoA in the cytosol. Methylmalonyl-CoA mutase (EC 5.4.99.2), encoded by k141_165_67.
- ATP + Glycerol -> ADP + Glycerol 3-phosphate + H+ in the cytosol. Glycerol kinase (EC 2.7.1.30), encoded by k141_165_195 or k141_165_223 or k141_2_93.
- Glycerol 3-phosphate + H2O -> Glycerol + Phosphate in the cytosol. Glycerol-3-phosphatase (EC 3.1.3.2, 3.1.3.21), encoded by k141_170_182 or k141_176_21 or k141_31_126.
- 3-hydroxycinnamic acid + H+ + NADH + O2 -> 2,3-dihydroxicinnamic acid + H2O + NAD+ in the cytosol. 3-hydroxycinnamate hydroxylase (EC 1.14.13.127), encoded by k141_206_140.
- 2,3-dihydroxicinnamic acid + O2 -> H+ + 2-hydroxy-6-ketononatrienedioate in the cytosol. 2,3-dihydroxycinnamate 1,2-dioxygenase (EC 1.13.11.16), encoded by k141_206_139.
- H2O + 2-hydroxy-6-ketononatrienedioate -> Fumarate + H+ + 2-Oxopent-4-enoate in the cytosol. 2-hydroxy-6-ketononotrienedioate hydrolase (EC 3.7.1.14), encoded by k141_206_138.
- H2O + 2-Oxopent-4-enoate -> 4-Hydroxy-2-oxopentanoate in the cytosol. 2-oxopent-4-enoate hydratase (EC 4.2.1.80), encoded by k141_206_137 or k141_40_254.
- 4-Hydroxy-2-oxopentanoate -> Acetaldehyde + Pyruvate in the cytosol. 4-hydroxy-2-oxopentanoate aldolase (EC 4.1.2.n4, 4.1.3.39), encoded by k141_206_135.
- Acetaldehyde + H2O + NAD+ -> Acetate + 2 H+ + NADH in the cytosol. Aldehyde dehydrogenase (acetaldehyde, NAD) (EC 1.2.1.3, 1.2.1.5), encoded by k141_165_338 or k141_169_135 or k141_170_54 or k141_185_44 or k141_206_177 or k141_23_49.
- Acetaldehyde + H2O + NADP+ -> Acetate + 2 H+ + NADPH in the cytosol. Aldehyde dehydrogenase (acetaldehyde, NADP) (EC 1.2.1.-, 1.2.1.4, 1.2.1.5), encoded by k141_136_6 or k141_169_135 or k141_170_54 or k141_185_44 or k141_206_177 or k141_35_5 or k141_66_13 or k141_6_3.
- 3-(3-hydroxy-phenyl)propionate + H+ + NADH + O2 -> 3-(2,3-Dihydroxyphenyl)propanoate + H2O + NAD+ in the cytosol. 3-(3-hydroxy-phenyl)propionate hydroxylase (EC 1.14.13.127), encoded by k141_206_140.
- 3-(2,3-Dihydroxyphenyl)propanoate + O2 -> H+ + 2-Hydroxy-6-oxonona-2,4-diene-1,9-dioate in the cytosol. 2,3-dihydroxypheylpropionate 1,2-dioxygenase (EC 1.13.11.16), encoded by k141_206_139.
- H2O + 2-Hydroxy-6-oxonona-2,4-diene-1,9-dioate -> H+ + 2-Oxopent-4-enoate + Succinate in the cytosol. 2-hydroxy-6-ketonona-2,4-dienedioic acid hydrolase (EC 3.7.1.14), encoded by k141_206_138.
- 1,4-alpha-D-glucan -> Maltohexaose in the cytosol. Alpha-amylase, encoded by k141_169_313.
- Maltose + Maltohexaose -> D-Glucose + Maltoheptaose in the cytosol. Amylomaltase (maltohexaose) (EC 2.4.1.25), encoded by k141_39_140.
- D-Glucose <-> D-Fructose in the cytosol. Xylose isomerase (EC 5.3.1.5), encoded by k141_185_20.
- ATP + D-Fructose -> ADP + D-Fructose 6-phosphate + H+ in the cytosol. Hexokinase (D-fructose:ATP) (EC 2.7.1.1, 2.7.1.4), encoded by k141_170_127 or k141_194_85 or k141_200_1 or k141_206_100.
- D-Fructose 6-phosphate + H2O -> D-Fructose + Phosphate in the cytosol. D-fructose 6-phosphate phosphatase, encoded by k141_165_307 or k141_170_182 or k141_176_21 or k141_60_57 or k141_73_33.
- D-Mannitol 1-phosphate + NAD+ <-> D-Fructose 6-phosphate + H+ + NADH in the cytosol. Mannitol-1-phosphate 5-dehydrogenase (EC 1.1.1.17), encoded by k141_185_52.
- D-Mannose 6-phosphate <-> D-Fructose 6-phosphate in the cytosol. Mannose-6-phosphate isomerase (EC 5.3.1.8), encoded by k141_169_2 or k141_61_46.
- NAD+ + D-Sorbitol 6-phosphate <-> D-Fructose 6-phosphate + H+ + NADH in the cytosol. Sorbitol-6-phosphate dehydrogenase (EC 1.1.1.140), encoded by k141_165_295.
- H2O + Maltoheptaose -> D-Glucose + Maltohexaose in the cytosol. Maltodextrin glucosidase (maltoheptaose) (EC 3.2.1.20), encoded by k141_176_17 or k141_206_92 or k141_35_34.
- H2O + Maltohexaose -> D-Glucose + Maltopentaose in the cytosol. Maltodextrin glucosidase (maltohexaose) (EC 3.2.1.20), encoded by k141_176_17 or k141_206_92 or k141_35_34.
- Maltose + Maltopentaose -> D-Glucose + Maltohexaose in the cytosol. Amylomaltase (maltopentaose) (EC 2.4.1.25), encoded by k141_39_140.
- Maltohexaose + Phosphate <-> D-Glucose 1-phosphate + Maltopentaose in the cytosol. Maltodextrin phosphorylase (maltohexaose) (EC 2.4.1.1), encoded by k141_39_139.
- Maltopentaose + Phosphate <-> D-Glucose 1-phosphate + Maltotetraose in the cytosol. Maltodextrin phosphorylase (maltopentaose) (EC 2.4.1.1), encoded by k141_39_139.
- Maltoheptaose + Phosphate <-> D-Glucose 1-phosphate + Maltohexaose in the cytosol. Maltodextrin phosphorylase (maltoheptaose) (EC 2.4.1.1), encoded by k141_39_139.
- D-Glucose 1-phosphate <-> D-Glucose 6-phosphate in the cytosol. Phosphoglucomutase (EC 5.4.2.2, 5.4.2.5, 5.4.2.8), encoded by k141_136_159 or k141_149_42 or k141_165_307 or k141_31_113 or k141_61_45 or k141_73_50.
- D-Glucose 6-phosphate + UDPglucose -> H+ + Alpha,alpha'-Trehalose 6-phosphate + UDP in the cytosol. Alpha,alpha-trehalose-phosphate synthase (UDP-forming) (EC 2.4.1.15), encoded by k141_169_286.
- H2O + Alpha,alpha'-Trehalose 6-phosphate -> D-Glucose 6-phosphate + D-Glucose in the cytosol. Trehalose-6-phosphate hydrolase (EC 3.2.1.122, 3.2.1.93), encoded by k141_35_34.
- H2O + Alpha,alpha'-Trehalose 6-phosphate -> Phosphate + Trehalose in the cytosol. Trehalose-phosphatase (EC 3.1.3.12), encoded by k141_136_102 or k141_169_286 or k141_169_287.
- Trehalose <-> Maltose in the cytosol. Maltose trehalose isomerase (EC 5.4.99.16), encoded by k141_185_26 or k141_35_34.
- Maltose + Maltotriose -> D-Glucose + Maltotetraose in the cytosol. Amylomaltase (maltotriose) (EC 2.4.1.25), encoded by k141_39_140.
- Maltose + Maltotetraose -> D-Glucose + Maltopentaose in the cytosol. Amylomaltase (maltotetraose) (EC 2.4.1.25), encoded by k141_39_140.
- H2O + Maltopentaose -> D-Glucose + Maltotetraose in the cytosol. Maltodextrin glucosidase (maltopentaose) (EC 3.2.1.20, 3.2.1.74), encoded by k141_176_17 or k141_206_92 or k141_35_34.
- H2O + Maltotetraose -> D-Glucose + Maltotriose in the cytosol. Maltodextrin glucosidase (maltotetraose), encoded by k141_176_17 or k141_206_92 or k141_35_34.
- H2O + Maltotriose -> D-Glucose + Maltose in the cytosol. Maltodextrin glucosidase (maltotriose) (EC 3.2.1.20), encoded by k141_176_17 or k141_206_92 or k141_35_34.
- H2O + Trehalose -> 2 D-Glucose in the cytosol. Alpha,alpha-trehalase (EC 3.2.1.28), encoded by k141_175_40 or k141_200_8.
- Alpha-D-Galactose 1-phosphate + UDPglucose <-> D-Glucose 1-phosphate + UDPgalactose in the cytosol. UDPglucose--hexose-1-phosphate uridylyltransferase (EC 2.7.7.12), encoded by k141_31_48.
- UDPglucose <-> UDPgalactose in the cytosol. UDPglucose 4-epimerase (EC 5.1.3.2), encoded by k141_149_35 or k141_31_47 or k141_60_21.
- 1,4-alpha-D-glucan -> Maltohexaose in the periplasm. Alpha-amylase (periplasm), encoded by k141_185_26.
- Arbutin 6-phosphate + H2O -> D-Glucose 6-phosphate + Hydroquinone in the cytosol. Arbutin 6-phosphate glucohydrolase (EC 3.2.1.86), encoded by k141_165_284 or k141_165_84 or k141_169_123 or (k141_165_84 and k141_169_123).
- N-acetylmuramate 6-phosphate + H2O -> N-Acetyl-D-glucosamine 6-phosphate + D-Lactate in the cytosol. N-acetylmuramate 6-phosphate hydrolase (EC 4.2.1.126), encoded by k141_170_72.
- N-Acetyl-D-glucosamine 6-phosphate + H2O -> Acetate + D-Glucosamine 6-phosphate in the cytosol. N-acetylglucosamine-6-phosphate deacetylase (EC 3.5.1.25), encoded by k141_136_122 or k141_31_124.
- D-Glucosamine 6-phosphate + H2O -> D-Fructose 6-phosphate + Ammonium in the cytosol. Glucosamine-6-phosphate deaminase (EC 3.5.99.6), encoded by k141_136_128 or k141_31_123.
- N-Acetyl-D-mannosamine 6-phosphate <-> N-Acetyl-D-glucosamine 6-phosphate in the cytosol. N-acetylmannosamine 6-phosphate epimerase (EC 5.1.3.9), encoded by k141_136_200.
- N-Acetylneuraminate -> N-Acetyl-D-mannosamine + Pyruvate in the cytosol. N-Acetylneuraminate lyase (EC 4.1.3.3), encoded by k141_136_202 or k141_43_5.
- N-Acetyl-D-mannosamine + ATP -> N-Acetyl-D-mannosamine 6-phosphate + ADP + H+ in the cytosol. N-acetyl-D-mannosamine kinase (EC 2.7.1.60), encoded by k141_136_199.
- Adenosine + H2O -> Adenine + D-Ribose in the cytosol. Adenosine hydrolase (EC 3.2.2.1, 3.2.2.7, 3.2.2.8), encoded by k141_194_89 or k141_31_139 or k141_40_168.
- ATP + D-Ribose -> ADP + H+ + Alpha-D-Ribose 5-phosphate in the cytosol. Ribokinase (EC 2.7.1.15), encoded by k141_170_127 or k141_2_12 or k141_73_87.
- Alpha-D-Ribose 1-phosphate <-> Alpha-D-Ribose 5-phosphate in the cytosol. Phosphopentomutase (EC 5.4.2.2, 5.4.2.7), encoded by k141_136_159 or k141_39_177 or k141_40_220 or k141_61_45.
- H2O + Alpha-D-Ribose 5-phosphate -> Phosphate + D-Ribose in the cytosol. Ribose 5-phosphate phosphatase, encoded by k141_165_307 or k141_170_182 or k141_176_21 or k141_31_126 or k141_73_33.
- Butanol + NAD+ <-> Butanal + H+ + NADH in the cytosol. Alcohol dehydrogenase (butanol) (EC 1.1.1.-), encoded by k141_185_45 or k141_19_20.
- Butanal + H2O + NAD+ -> Butyrate (n-C4:0) + 2 H+ + NADH in the cytosol. Aldehyde dehydrogenase (butanal, NAD), encoded by k141_206_177.
- Acetyl-CoA + Butyrate (n-C4:0) -> Acetate + Butanoyl-CoA in the cytosol. Acetyl-CoA:butyrate-CoA transferase (EC 2.8.3.8), encoded by k141_194_29 and k141_194_30.
- H2O + NAD+ + Phenylacetaldehyde <-> 2 H+ + NADH + Phenylacetic acid in the cytosol. Aldehyde dehydrogenase (phenylacetaldehyde, NAD) (EC 1.2.1.39, 1.2.1.5), encoded by k141_170_54 or k141_185_44 or k141_206_177 or k141_23_132 or k141_23_49 or k141_40_251.
- H2O + NADP+ + Propanal -> 2 H+ + NADPH + Propionate (n-C3:0) in the cytosol. Aldehyde dehydrogenase (propanal, NADP), encoded by k141_136_6 or k141_185_44 or k141_35_5.
- Allantoate + 2 H2O + 2 H+ -> CO2 + 2 Ammonium + (-)-Ureidoglycolate in the cytosol. Allantoate amidohydrolase (EC 3.5.3.9), encoded by k141_154_4 or k141_154_5.
- D-Altronate -> 2-Dehydro-3-deoxy-D-gluconate + H2O in the cytosol. Altronate hydrolase (EC 4.2.1.7), encoded by k141_136_80.
- 2-Dehydro-3-deoxy-D-gluconate + ATP -> 2-Dehydro-3-deoxy-D-gluconate 6-phosphate + ADP + H+ in the cytosol. 2-dehydro-3-deoxygluconokinase (EC 2.7.1.178, 2.7.1.45), encoded by k141_194_153 or k141_200_1 or k141_73_87.
- D Arabinose <-> D-Ribulose in the cytosol. L-fucose isomerase (EC 5.3.1.3), encoded by k141_165_196.
- L-Arabinose <-> L-Ribulose in the cytosol. L-arabinose isomerase (EC 5.3.1.4, 5.3.1.5), encoded by k141_40_136.
- ATP + L-Ribulose -> ADP + H+ + L-Ribulose 5-phosphate in the cytosol. L-ribulokinase (L-ribulose) (EC 2.7.1.16), encoded by k141_159_36 or k141_40_135.
- L-Ribulose 5-phosphate <-> D-Xylulose 5-phosphate in the cytosol. L-ribulose-phosphate 4-epimerase (EC 5.1.3.4), encoded by k141_185_38 or k141_39_171 or k141_40_137 or k141_75_186.
- L-ascorbate-6-phosphate + H2O -> 3-keto-L-gulonate-6-phosphate + H+ in the cytosol. L-ascorbate 6-phosphate lactonase (EC 3.1.1.-), encoded by k141_75_180.
- 3-keto-L-gulonate-6-phosphate + H+ -> CO2 + L-Xylulose 5-phosphate in the cytosol. 3-keto-L-gulonate 6-phosphate decarboxylase (EC 4.1.1.85), encoded by k141_185_36 or k141_75_184.
- L-Xylulose 5-phosphate -> L-Ribulose 5-phosphate in the cytosol. L-xylulose 5-phosphate 3-epimerase (EC 5.-.-.-, 5.1.3.22), encoded by k141_185_37 or k141_75_185.
- 6-Phospho-beta-D-glucosyl-(1,4)-D-glucose + H2O -> D-Glucose 6-phosphate + D-Glucose in the cytosol. 6-phospho-beta-glucosidase, encoded by k141_165_284 or k141_165_84 or k141_169_123.
- Cyclic diguanosine monophosphate + H2O -> 5-Phosphoguanylyl(3->5)guanosine + H+ in the cytosol. 3,5-cyclic-nucleotide phosphodiesterase, encoded by k141_169_220 or k141_170_5 or k141_193_9 or k141_194_168 or k141_194_31 or k141_200_2 or k141_206_174 or k141_22_5 or k141_23_34.
- Trans-Cinnamate + H+ + NADH + O2 -> Cis-3-(3-carboxyethenyl)-3,5-cyclohexadiene-1,2-diol + NAD+ in the cytosol. Cinnamate dioxygenase (EC 1.14.12.19), encoded by k141_1_90 and k141_1_91 and k141_1_92 and k141_1_94.
- Cis-3-(3-carboxyethenyl)-3,5-cyclohexadiene-1,2-diol + NAD+ -> 2,3-dihydroxicinnamic acid + H+ + NADH in the cytosol. 2,3-dihydroxycinnamate dehydrogenase (EC 1.3.1.87), encoded by k141_1_93.
- Cytidine + H2O -> Cytosine + D-Ribose in the cytosol. Cytidine hydrolase (EC 3.2.2.3, 3.2.2.8), encoded by k141_194_89 or k141_31_139 or k141_40_168.
- 2,3-diaminopropionate + H2O + H+ -> 2 Ammonium + Pyruvate in the cytosol. 2,3-diaminopropionate amonnia lyase (EC 4.3.1.15), encoded by k141_165_114.
- Diacetylchitobiose-6-phosphate + H2O -> N-Acetyl-D-glucosamine 6-phosphate + N-Acetyl-D-glucosamine in the cytosol. Diacetylchitobiose-6-phosphate hydrolase, encoded by k141_169_123.
- 2,5-diketo-D-gluconate + H+ + NADPH -> 2-Dehydro-L-gulonate + NADP+ in the cytosol. 2,5-diketo-D-gluconate reductase, encoded by k141_136_7 or k141_65_28.
- 2-Dehydro-L-gulonate + H+ + NADH -> D-Gluconate + NAD+ in the cytosol. 2-Dehydro-L-gulonate reductase to gluconate (NADH), encoded by k141_185_8.
- 2-Dehydro-L-gulonate + H+ + NADPH -> D-Gluconate + NADP+ in the cytosol. 2-Dehydro-L-gulonate reductase to gluconate (NADPH), encoded by k141_185_8.
- 2-Dehydro-L-gulonate + H+ + NADH -> L-Idonate + NAD+ in the cytosol. 2-dehydro-L-gulonate reductase (NADH), encoded by k141_185_8.
- 2-Dehydro-L-gulonate + H+ + NADPH -> L-Idonate + NADP+ in the cytosol. 2-dehydro-L-gulonate reductase (NADPH), encoded by k141_185_8.
- 2,5-diketo-D-gluconate + H+ + NADH -> 5-Dehydro-D-gluconate + NAD+ in the cytosol. 2,5-diketo-D-gluconate reductase (NADH), encoded by k141_185_8.
- 2,5-diketo-D-gluconate + H+ + NADPH -> 5-Dehydro-D-gluconate + NADP+ in the cytosol. 2,5-diketo-D-gluconate reductase (NADPH) (EC 1.1.1.215), encoded by k141_185_8.
- ATP + Deoxyribose -> 2-Deoxy-D-ribose 5-phosphate + ADP + H+ in the cytosol. Deoxyribokinase (EC 2.7.1.15), encoded by k141_170_127 or k141_2_12 or k141_73_87.
- 2-Deoxy-D-ribose 5-phosphate -> Acetaldehyde + Glyceraldehyde 3-phosphate in the cytosol. Deoxyribose-phosphate aldolase (EC 4.1.2.4), encoded by k141_40_222.
- 2-Deoxy-D-ribose 1-phosphate <-> 2-Deoxy-D-ribose 5-phosphate in the cytosol. Phosphopentomutase 2 (deoxyribose) (EC 5.4.2.7), encoded by k141_40_220.
- D-tartrate -> H2O + Oxaloacetate in the cytosol. D(-)-tartrate dehydratase (EC 4.2.1.81), encoded by k141_165_233 or k141_169_1 or k141_75_113.
- D-Xylonate <-> 2-dehydro-3-deoxy-D-arabinonate + H2O in the cytosol. D-xylonate dehydratase, encoded by k141_53_11.
- D-Fructose 1-phosphate + H2O -> D-Fructose + Phosphate in the cytosol. D-fructose 1-phosphate phosphatase, encoded by k141_165_307 or k141_170_182 or k141_176_21 or k141_73_33.
- L-Fucose <-> L-fuculose in the cytosol. L-fucose isomerase (EC 5.3.1.3), encoded by k141_165_196.
- ATP + L-fuculose -> ADP + L-Fuculose 1-phosphate + H+ in the cytosol. L-fuculokinase (EC 2.7.1.51), encoded by k141_165_195.
- H2O + Sucrose 6-phosphate -> D-Fructose + D-Glucose 6-phosphate in the cytosol. Beta-fructofuranosidase (EC 3.2.1.26), encoded by k141_170_126.
- ATP + D-Fructose 1-phosphate -> ADP + D-Fructose 1,6-bisphosphate + H+ in the cytosol. Fructose-1-phosphate kinase (EC 2.7.1.56), encoded by k141_194_83.
- Glycerol 2-phosphate + H2O -> Glycerol + Phosphate in the cytosol. Glycerol-2-phosphate phosphatase (EC 3.1.3.19), encoded by k141_1_85.
- Glycerol 2-phosphate + H2O -> Glycerol + Phosphate in the periplasm. Glycerol 2-phosphate phosphatase (periplasmic) (EC 3.1.3.19), encoded by k141_206_111 or k141_75_50.
- D-Galactarate -> 5-Dehydro-4-deoxy-D-glucarate + H2O in the cytosol. Galactarate dehydratase (EC 4.2.1.42), encoded by k141_136_113 or k141_18_31.
- 5-Dehydro-4-deoxy-D-glucarate -> 2-Hydroxy-3-oxopropanoate + Pyruvate in the cytosol. 5-dehydro-4-deoxyglucarate aldolase (EC 4.1.2.20), encoded by k141_136_111.
- Hydroxypyruvate <-> 2-Hydroxy-3-oxopropanoate in the cytosol. Hydroxypyruvate isomerase (EC 5.3.1.22), encoded by k141_66_4.
- 2-Hydroxy-3-oxopropanoate + H+ + NADH <-> (R)-Glycerate + NAD+ in the cytosol. Tartronate semialdehyde reductase (EC 1.1.1.60), encoded by k141_136_110 or k141_66_3.
- L-Galactonate + NAD+ -> H+ + NADH + D-Tagaturonate in the cytosol. L-galactonate oxidoreductase (EC 1.1.1.), encoded by k141_40_244.
- D-Galacturonate <-> D-Tagaturonate in the cytosol. Glucuronate isomerase (D-galacturonate) (EC 5.3.1.12), encoded by k141_136_81.
- D-Altronate + NAD+ <-> H+ + NADH + D-Tagaturonate in the cytosol. Tagaturonate reductase (EC 1.1.1.58), encoded by k141_159_26.
- D-Galactonate -> 2-Dehydro-3-deoxy-D-galactonate + H2O in the cytosol. Galactonate dehydratase (EC 4.2.1.140, 4.2.1.6), encoded by k141_73_28.
- 2-Dehydro-3-deoxy-D-galactonate + ATP -> 2-Dehydro-3-deoxy-D-galactonate 6-phosphate + ADP + H+ in the cytosol. 2-dehydro-3-deoxygalactonokinase (EC 2.7.1.178, 2.7.1.58), encoded by k141_73_30.
- Beta D-Galactose -> D-Galactose in the periplasm. Aldose-1-epimerase (EC 5.1.3.3), encoded by k141_31_50.
- H2O + Melibiose -> D-Galactose + D-Glucose in the cytosol. A-galactosidase (melibiose) (EC 3.2.1.22), encoded by k141_176_17 or k141_206_92 or k141_75_110.
- ATP + D-Galactose <-> ADP + Alpha-D-Galactose 1-phosphate + H+ in the cytosol. Galactokinase (EC 2.7.1.6), encoded by k141_31_49 or k141_61_42.
- D-Glucarate -> 5-Dehydro-4-deoxy-D-glucarate + H2O in the cytosol. Glucarate dehydratase (EC 4.2.1.40), encoded by k141_165_210 or k141_165_211.
- Galactitol 1-phosphate + NAD+ <-> H+ + NADH + D-Tagatose 6-phosphate in the cytosol. Galactitol-1-phosphate dehydrogenase (EC 1.1.1.251), encoded by k141_149_38 or k141_18_32 or k141_194_162 or k141_75_45.
- ATP + D-Tagatose 6-phosphate -> ADP + H+ + D-Tagatose 1,6-biphosphate in the cytosol. Phosphofructokinase (EC 2.7.1.11, 2.7.1.144, 2.7.1.56), encoded by k141_169_112 or k141_194_158 or k141_2_83.
- Glycolate + Ubiquinone-8 -> Glyoxylate + Ubiquinol-8 in the cytosol. Glycolate oxidase, encoded by k141_6_32 or (k141_6_32 and k141_6_33 and k141_6_34).
- Glycolate + Menaquinone 8 -> Glyoxylate + Menaquinol 8 in the cytosol. Glycolate oxidase, encoded by k141_6_32 or (k141_6_32 and k141_6_33 and k141_6_34).
- 2-Demethylmenaquinone 8 + Glycolate -> 2-Demethylmenaquinol 8 + Glyoxylate in the cytosol. Glycolate oxidase, encoded by k141_6_32 or (k141_6_32 and k141_6_33 and k141_6_34).
- 3-Phosphohydroxypyruvate + H2O -> Hydroxypyruvate + Phosphate in the cytosol. 3-phosphohydroxypyruvate phosphatase, encoded by k141_169_201.
- H+ + Hydroxypyruvate + NADH -> (R)-Glycerate + NAD+ in the cytosol. Hydroxypyruvate reductase (NADH) (EC 1.1.1.26, 1.1.1.29, 1.1.1.81), encoded by k141_165_74 or k141_183_52 or k141_185_8 or k141_23_89.
- H+ + Hydroxypyruvate + NADPH -> (R)-Glycerate + NADP+ in the cytosol. Hydroxypyruvate reductase (NADPH) (EC 1.1.1.79, 1.1.1.81), encoded by k141_165_74 or k141_183_52 or k141_185_8.
- Myo-Inositol + O2 <-> D-Glucuronate + H2O + H+ in the cytosol. Myo-Inositol:oxygen oxidoreductase (EC 1.13.99.1), encoded by k141_39_43.
- D-Glucuronate <-> D-Fructuronate in the cytosol. Glucuronate isomerase (D-glucuronate) (EC 5.3.1.12), encoded by k141_136_81.
- D-Mannonate + NAD+ <-> D-Fructuronate + H+ + NADH in the cytosol. Mannonate oxidoreductase (EC 1.1.1.57), encoded by k141_159_5 or k141_40_291.
- H2O + Lactose -> D-Galactose + D-Glucose in the cytosol. B-galactosidase (EC 3.2.1.108, 3.2.1.23), encoded by k141_136_65 or k141_194_118 or k141_206_143.
- H2O + Lactose -> D-Galactose + D-Glucose in the periplasm. B-galactosidase (EC 3.2.1.108, 3.2.1.23), encoded by k141_194_118.
- L-Lyxose -> L-Xylulose in the cytosol. Lyxose isomerase (EC 5.3.1.-), encoded by k141_2_32.
- ATP + L-Xylulose -> ADP + H+ + L-Xylulose 5-phosphate in the cytosol. L-xylulokinase (EC 2.7.1.53), encoded by k141_185_35 or k141_40_135.
- D-Malate + NAD+ -> CO2 + NADH + Pyruvate in the cytosol. Malate decarboxylating oxidoreductase (decarboxylating) (EC 1.1.1.83), encoded by k141_169_187.
- H2O + 2(alpha-D-Mannosyl-6-phosphate)-D-glycerate -> (R)-Glycerate + D-Mannose 6-phosphate in the cytosol. 2-O-alpha-mannosyl-6-phosphate-D-glycerate hydrolase (EC 3.2.1.170), no gene assigned.
- H2O + D-Mannose 6-phosphate -> D-Mannose + Phosphate in the cytosol. Mannose 6-phosphate phosphatase, encoded by k141_169_116 or k141_176_21 or k141_60_57 or k141_73_33.
- ATP + D-Mannose -> ADP + H+ + D-Mannose 6-phosphate in the cytosol. Hexokinase (D-mannose:ATP) (EC 2.7.1.1, 2.7.1.7), encoded by k141_206_100 or k141_62_24.
- D-Mannose 1-phosphate <-> D-Mannose 6-phosphate in the cytosol. Phosphomannomutase (EC 5.4.2.8), encoded by k141_136_159 or k141_61_45.
- H2O + 1-O-methyl-Beta-D-glucuronate -> D-Glucuronate + Methanol in the cytosol. 1-O-Methyl-Beta-D-glucuronidase, encoded by k141_169_6.
- Methanol + NAD+ <-> Formaldehyde + H+ + NADH in the cytosol. Alcohol dehydrogenase (methanol) (EC 1.1.1.244), encoded by k141_169_121 or k141_185_45 or k141_206_131.
- D-Mannonate -> 2-Dehydro-3-deoxy-D-gluconate + H2O in the cytosol. D-mannonate hydrolyase (EC 4.2.1.8), encoded by k141_40_292.
- 2-Oxobutanoate + CoA -> Formate + Propanoyl-CoA in the cytosol. 2-Oxobutanoate formate lyase (EC 2.3.1.54), encoded by k141_100_9 or k141_176_105 or k141_2_121 or (k141_136_101 and k141_176_104) or (k141_176_104 and k141_176_105) or (k141_176_23 and k141_2_121) or (k141_100_9 and k141_176_104 and k141_176_105).
- Formyl-CoA(4-) + Oxalate <-> Formate + Oxalyl-CoA in the cytosol. Formyl-CoA Transferase (EC 2.8.3.16), encoded by k141_170_115.
- H+ + Oxalyl-CoA -> CO2 + Formyl-CoA(4-) in the cytosol. Oxalyl-CoA decarboxylase (EC 4.1.1.8), encoded by k141_170_116.
- H+ + NADPH + O2 + Phenylacetyl-CoA -> H2O + NADP+ + Ring 1,2-epoxyphenylacetyl-CoA in the cytosol. Ring 1,2-phenylacetyl-CoA epoxidase (NADPH), encoded by k141_176_77.
- Ring 1,2-epoxyphenylacetyl-CoA <-> 2-oxepin-2(3H)-ylideneacetyl-CoA in the cytosol. Ring 1,2-epoxyphenylacetyl-CoA isomerase (oxepin-CoA forming), encoded by k141_170_210.
- 2-oxepin-2(3H)-ylideneacetyl-CoA + 2 H2O + NADP+ -> 3-oxo-5,6-dehydrosuberyl-CoA + 2 H+ + NADPH in the cytosol. Oxepin-CoA hydrolase/ 3-oxo-5,6-dehydrosuberyl-CoA semialdehyde dehydrogenase (NADP+), no gene assigned.
- 3-oxo-5,6-dehydrosuberyl-CoA + CoA -> 2,3-dehydroadipyl-CoA + Acetyl-CoA in the cytosol. 3-oxo-5,6-dehydrosuberyl-CoA thiolase (EC 2.3.1.223), encoded by k141_60_74 or (k141_170_210 and k141_60_74).
- 2,3-dehydroadipyl-CoA + H2O <-> (3S)-3-Hydroxyadipyl-CoA in the cytosol. 2,3-dehydroadipyl-CoA hydratase (EC 4.2.1.17), encoded by k141_170_135 or k141_40_161 or k141_60_75.
- Acetoacetate + Acetyl-CoA -> Acetoacetyl-CoA + Acetate in the cytosol. Acetyl-CoA:acetoacetyl-CoA transferase (EC 2.8.3.8, 2.8.3.9), encoded by k141_169_83 or (k141_194_29 and k141_194_30).
- Acetyl-CoA + Hexanoate (n-C6:0) -> Acetate + Hexanoyl-CoA (n-C6:0CoA) in the cytosol. Acetyl-CoA:hexanoate-CoA transferase (EC 2.8.3.8), encoded by k141_194_29 and k141_194_30.
- 6 H2O + Myo-Inositol hexakisphosphate -> Myo-Inositol + 6 Phosphate in the periplasm. Phytase (periplasm), encoded by k141_183_87.
- H+ + D-Lactaldehyde + NADPH -> (R)-Propane-1,2-diol + NADP+ in the cytosol. Propane-1,2-diol:NADP+ 1-oxidoreductase (EC 1.1.1), encoded by k141_136_7 or k141_206_160.
- H+ + NADH + O2 + Phenylpropanoate -> Cis-3-(3-carboxyethyl)-3,5-cyclohexadiene-1,2-diol + NAD+ in the cytosol. Phenylpropanoate Dioxygenase (EC 1.14.12.19), encoded by k141_1_90 and k141_1_91 and k141_1_92 and k141_1_94.
- Cis-3-(3-carboxyethyl)-3,5-cyclohexadiene-1,2-diol + NAD+ -> 3-(2,3-Dihydroxyphenyl)propanoate + H+ + NADH in the cytosol. 2,3-dihydroxyphenylpropionate dehydrogenase (EC 1.3.1.87), encoded by k141_1_93.
- H2O + Alpha-D-Ribose 5-phosphate -> Phosphate + D-Ribose in the periplasm. Ribose 5-phosphate phosphatase, encoded by k141_206_111 or k141_75_50.
- L-Rhamnose <-> L-Rhamnulose in the cytosol. L-rhamnose isomerase (EC 5.3.1.14), encoded by k141_2_32.
- ATP + L-Rhamnulose -> ADP + H+ + L-Rhamnulose 1-phosphate in the cytosol. Rhamnulokinase (EC 2.7.1.5), encoded by k141_2_33.
- H2O + D-Ribulose 5-phosphate -> Phosphate + D-Ribulose in the cytosol. Ribulose-5-Phosphate Phosphatase, encoded by k141_170_182.
- H2O + Sucrose -> D-Fructose + D-Glucose in the cytosol. Sucrose hydrolyzing enzyme (EC 2.4.1.10, 2.4.1.4, 2.4.1.9, 3.2.1.10, 3.2.1.20, 3.2.1.26, 3.2.1.48), encoded by k141_170_126 or k141_35_34.
- ATP + D-Tagatose-1-phosphate -> ADP + 3 H+ + D-Tagatose 1,6-biphosphate in the cytosol. D Tagatose 1 phosphate kinase, encoded by k141_169_112.
- L-tartrate -> H2O + Oxaloacetate in the cytosol. L(+)-tartrate dehydratase (EC 4.2.1.32), encoded by k141_136_51 and k141_136_52.
- 2-Oxoglutarate + O2 + Taurine -> Aminoacetaldehyde + CO2 + H+ + Sulfite + Succinate in the cytosol. Taurine dioxygenase (EC 1.14.11.17), encoded by k141_206_123.
- H2O + Trehalose -> 2 D-Glucose in the periplasm. Alpha,alpha-trehalase (periplasm) (EC 3.2.1.28), encoded by k141_175_40.
- H2O + UDP-N-acetyl-D-galactosamine -> N-Acetyl-D-galactosamine 1-phosphate + 2 H+ + UMP in the periplasm. UDP-N-acetyl-D-galactosamine pyrophosphohydrolase (periplasm) (EC 3.6.1.45), encoded by k141_206_14.
- N-Acetyl-D-galactosamine 1-phosphate + H2O -> N-Acetyl-D-galactosamine + Phosphate in the periplasm. N-acetyl-D-galactosamine 1-phosphatase (periplasm) (EC 3.1.3.10), no gene assigned.
- H2O + UDP-N-acetyl-D-glucosamine -> N-Acetyl-D-glucosamine 1-phosphate + 2 H+ + UMP in the periplasm. UDP-N-acetyl-D-glucosamine pyrophosphohydrolase (periplasm) (EC 3.6.1.45), encoded by k141_206_14.
- H2O + UDPgalactose -> Alpha-D-Galactose 1-phosphate + 2 H+ + UMP in the periplasm. UDPgalactose pyrophosphohydrolase (EC 3.6.1.45), encoded by k141_206_14.
- Alpha-D-Galactose 1-phosphate + H2O -> D-Galactose + Phosphate in the periplasm. D-galactose 1-phosphatase (EC 3.1.3.94), encoded by k141_183_74.
- H2O + UDPglucose -> D-Glucose 1-phosphate + 2 H+ + UMP in the periplasm. UDPglucose pyrophosphohydrolase (EC 3.6.1.45, 3.6.1.8, 3.6.1.9), encoded by k141_206_14.
- H2O + UDP-D-glucuronate -> D-Glucuronate 1-phosphate + 2 H+ + UMP in the periplasm. UDP-D-glucuronate pyrophosphohydrolase (periplasm), encoded by k141_206_14.
- H2O + Uridine -> D-Ribose + Uracil in the cytosol. Uridine hydrolase (EC 3.2.2.3), encoded by k141_194_89 or k141_31_139 or k141_40_168.
- FAD + Pentanoyl-CoA <-> FADH2 + Pent-2-enoyl-CoA in the cytosol. Acyl-CoA dehydrogenase (pentanoyl-CoA), encoded by k141_138_131 or k141_40_158.
- D-Xylose <-> D-Xylulose in the cytosol. Xylose isomerase (EC 5.3.1.5), encoded by k141_185_20.
- ATP + D-Xylulose -> ADP + H+ + D-Xylulose 5-phosphate in the cytosol. Xylulokinase (EC 2.7.1.17), encoded by k141_185_19 or k141_40_135.
- Gamma-glutamyl-gamma-butyraldehyde + H2O + NADP+ <-> Gamma-glutamyl-gamma aminobutyric acid + 2 H+ + NADPH in the cytosol. Gamma-glutamyl-gamma aminobutyric acid dehydrogenase (EC 1.2.1.-), encoded by k141_23_49.
- Gamma-glutamyl-gamma aminobutyric acid + H2O -> 4-Aminobutanoate + L-Glutamate in the cytosol. Gamma-glutamyl-gamma-aminobutyric acid hydrolase (EC 3.5.1.94), encoded by k141_23_47.
- ATP + L-Glutamate + Putrescine -> ADP + Gamma-glutamyl-putrescine + H+ + Phosphate in the cytosol. Gamma glutamyl putrescine synthase (EC 6.3.1.11), encoded by k141_23_46.
- Gamma-glutamyl-putrescine + H2O + O2 -> Gamma-glutamyl-gamma-butyraldehyde + Hydrogen peroxide + Ammonium in the cytosol. Gamma glutamyl putrescine oxidase, encoded by k141_23_50.